BiGGr 562_28696: Lipopolysaccharide Biosynthesis / Recycling
Organism: Escherichia coli (genome 562.28696)
22 reactions and 23 genes.
The model file names no subsystems; reactions are grouped by the subsystem or pathway that their identifiers have in BiGG, VMH, KEGG or MetaCyc, so a group may be only a fragment of its pathway.

- ATP(4-) + 2,3,2',3'-tetrakis(3-hydroxytetradecanoyl)-alpha-D-glucosaminyl-1,6-beta-D-glucosamine 1-phosphate(2-) → ADP(3-) + hydron + lipid IVA(4-) in the cytosol. Tetraacyldisaccharide 4'kinase (EC 2.7.1.130), encoded by KGIMLKEO_04522. Rhea 20700.
- ATP(4-) + D-glycero-beta-D-manno-heptose 1-phosphate(2-) + hydron → ADP-D-glycero-beta-D-manno-heptose(2-) + diphosphate(3-) in the cytosol. D-glycero-D-manno-hepose 1-phosphate adenyltransferase (EC 2.7.7.70), encoded by KGIMLKEO_02078. Rhea 27465.
- ADP-D-glycero-beta-D-manno-heptose(2-) → ADP-L-glycero-beta-D-manno-heptose(2-) in the cytosol. ADP-D-glycero-D-manno-heptose epimerase (EC 5.1.3.20), encoded by KGIMLKEO_02654. Rhea 17577.
- ADP-L-glycero-beta-D-manno-heptose(2-) + (Kdo)2-lipid A(6-) (E. coli) → ADP(3-) + hydron + heptosyl-(KDO)2-lipid A(6-) in the cytosol. heptosyltransferase I (LPS core synthesis) (EC 2.4), encoded by KGIMLKEO_02656. Rhea 28402.
- CMP-3-deoxy-beta-D-manno-octulosonate(2-) + lipid IVA(4-) → cytidine 5'-monophosphate(2-) + hydron + (KDO)-lipid IVA(5-) in the cytosol. 3-deoxy-D-manno-octulosonic acid transferase (EC 2.4.99.12), encoded by KGIMLKEO_02666. Rhea 28066.
- CMP-3-deoxy-beta-D-manno-octulosonate(2-) + (KDO)-lipid IVA(5-) → cytidine 5'-monophosphate(2-) + hydron + (KDO)2-lipid IVA(6-) in the cytosol. 3-deoxy-D-manno-octulosonic acid transferase (EC 2.4.99.13), encoded by KGIMLKEO_02666. Rhea 28062.
- sedoheptulose 7-phosphate(2-) → D-glycero-D-manno-heptose 7-phosphate(2-) in the cytosol. sedoheptulose 7-phosphate isomerase (EC 5.3.1.28), encoded by KGIMLKEO_03786.
- ATP(4-) + D-glycero-D-manno-heptose 7-phosphate(2-) → ADP(3-) + D-glycero-beta-D-manno-heptose 1,7-bisphosphate(4-) + hydron in the cytosol. D-glycero-D-manno-heptose 7-phosphate kinase, encoded by KGIMLKEO_02078.
- D-glycero-beta-D-manno-heptose 1,7-bisphosphate(4-) + H2O → D-glycero-beta-D-manno-heptose 1-phosphate(2-) + phosphate in the cytosol. D-glycero-D-manno-heptose 1,7-bisphosphate phosphatase, encoded by KGIMLKEO_03763. Rhea 28518.
- aldehydo-D-arabinose 5-phosphate(2-) + H2O + phosphonatoenolpyruvate → 3-deoxy-alpha-D-manno-2-octulosonate-8-phosphate(3-) + phosphate in the cytosol. 3-deoxy -D-manno-octulosonic -acid 8-phosphate synthase (EC 2.5.1.55), encoded by KGIMLKEO_04834. Rhea 14053.
- H2O + 3-deoxy-alpha-D-manno-2-octulosonate-8-phosphate(3-) → 3-deoxy-alpha-D-manno-oct-2-ulosonate + phosphate in the cytosol. 3-deoxy-manno-octulosonate-8-phosphatase (EC 3.1.3.45), encoded by KGIMLKEO_02221. Rhea 11500.
- CTP(4-) + 3-deoxy-alpha-D-manno-oct-2-ulosonate → CMP-3-deoxy-beta-D-manno-octulosonate(2-) + diphosphate(3-) in the cytosol. 3-deoxy-manno-octulosonate cytidylyltransferase (EC 2.7.7.38), encoded by KGIMLKEO_04525. Rhea 23448.
- H2O + UDP-3-O-[(3R)-3-hydroxytetradecanoyl]-N-acetylglucosamine(2-) → acetate + UDP-3-O-[(3R)-3-hydroxytetradecanoyl]-alpha-D-glucosamine(1-) in the cytosol. UDP-3-O-acetylglucosamine deacetylase (EC 3.5.1.108), encoded by KGIMLKEO_03657. Rhea 25209.
- ATP(4-) [cytosol] + H2O [cytosol] + (Kdo)2-lipid A(6-) (E. coli) [cytosol] → ADP(3-) [cytosol] + hydron [cytosol] + (Kdo)2-lipid A(6-) (E. coli) [periplasm] + phosphate [cytosol]. lipid A transport via ABC system (periplasm), encoded by KGIMLKEO_04521.
- ATP(4-) [cytosol] + H2O [cytosol] + (Kdo)2-lipid A(6-) (E. coli) [periplasm] → ADP(3-) [cytosol] + hydron [cytosol] + (Kdo)2-lipid A(6-) (E. coli) [extracellular space] + phosphate [cytosol]. lipid A transport via ABC system (periplasm to extracellular), encoded by KGIMLKEO_03428 and KGIMLKEO_03427 and KGIMLKEO_02222 and KGIMLKEO_02224 and KGIMLKEO_02223 and KGIMLKEO_03616 and KGIMLKEO_04198.
- alpha-D-FucNAc4-(1->4)-beta-D-ManNAcA-(1->4)-D-GlcNAc-undecaprenyl diphosphate(3-) [cytosol] → alpha-D-FucNAc4-(1->4)-beta-D-ManNAcA-(1->4)-D-GlcNAc-undecaprenyl diphosphate(3-) [periplasm]. enterobacterial common antigen transferase (flippase, cytoplasm to periplasm), encoded by KGIMLKEO_02877.
- NAD(1-) + UDP-alpha-D-glucuronate(3-) → CO2 + NADH(2-) + UDP-beta-L-threo-pentopyranos-4-ulose(2-) in the cytosol. UDP-glucuronate C-4'' decarboxylase (EC 1.1.1.305), encoded by KGIMLKEO_01226. Rhea 24702.
- L-glutamate(1-) + UDP-beta-L-threo-pentopyranos-4-ulose(2-) ⇌ 2-oxoglutarate(2-) + UDP-4-amino-4-deoxy-beta-L-arabinopyranose(1-) in the cytosol. UDP-4''-ketopentose:UDP-4-amino-4-deoxy-L-arabinose aminotransferase (EC 2.6.1.87), encoded by KGIMLKEO_01224. Rhea 24710.
- (6R)-10-formyltetrahydrofolate(2-) + UDP-4-amino-4-deoxy-beta-L-arabinopyranose(1-) → hydron + (6S)-5,6,7,8-tetrahydrofolate(2-) + UDP-4-deoxy-4-formamido-beta-L-arabinopyranose(2-) in the cytosol. UDP-L-Ara4N formyltransferase (EC 2.1.2.13), encoded by KGIMLKEO_01226. Rhea 24706.
- ditrans,polycis-undecaprenyl phosphate(2-) [periplasm] → ditrans,polycis-undecaprenyl phosphate(2-) [cytosol]. undecaprenyl phosphate transport (cytoplasm to periplasm), no gene assigned.
- ATP(4-) [cytosol] + H2O [cytosol] + (KDO)2-lipid IVA(6-) [periplasm] → ADP(3-) [cytosol] + hydron [cytosol] + (KDO)2-lipid IVA(6-) [extracellular space] + phosphate [cytosol]. KDO(2)-lipid IV A transport via ABC system (periplasm to extracellular), encoded by KGIMLKEO_03428 and KGIMLKEO_03427 and KGIMLKEO_02222 and KGIMLKEO_02224 and KGIMLKEO_02223 and KGIMLKEO_03616 and KGIMLKEO_04198.
- 3-hydroxybenzoyl-CoA(4-) + H2O → 3-hydroxybenzoic acid + coenzyme A(4-) in the cytosol. 3-hydroxybenzoyl-CoA thioesterase, encoded by KGIMLKEO_04152.

Genes: KGIMLKEO_02666, KGIMLKEO_04522, KGIMLKEO_04525, KGIMLKEO_03763, KGIMLKEO_03786, KGIMLKEO_02654, KGIMLKEO_02078, KGIMLKEO_04834, KGIMLKEO_02221, KGIMLKEO_03657, KGIMLKEO_04521, KGIMLKEO_02877, KGIMLKEO_01226, KGIMLKEO_01224, KGIMLKEO_02656, KGIMLKEO_03428, KGIMLKEO_03427, KGIMLKEO_02222, KGIMLKEO_02224, KGIMLKEO_02223, KGIMLKEO_03616, KGIMLKEO_04198, KGIMLKEO_04152